Glycerophospholipid metabolism in Salmonella enterica subsp enterica serovar Agona str 15 H 03 (part 1 of 2)
Subsystem of AGORA2 Salmonella enterica subsp enterica serovar Agona str 15 H 03, a genome-scale metabolic model of Salmonella enterica subsp enterica serovar Agona str 15 H 03, version 2.01. It holds 206 reactions and 68 genes.

1. 2-Acyl-1-(1-alkenyl)-sn-glycero-3-phosphate hydrolase (AAGPH)
   2-Acyl-1-(1-Alkenyl)-Sn-Glycero-3-Phosphate + H2O ⇌ 1-Alkenyl-2-acylglycerol + 2 H+ + phosphate  (cytosol)
   Genes: WP_000830109.1

2. CDPcholine:1-alkenyl-2-acylglycerol cholinephosphotransferase (AAGCPT)
   1-Alkenyl-2-acylglycerol + CDPcholine ⇌ Choline plasmalogen + CMP + H+  (cytosol)
   Genes: WP_000040012.1

3. 1-Alkyl-2-acylglycerol: choline phosphotransferase (AAGPT)
   1-alkyl 2-acylglycerol + CDPcholine ⇌ 1-alkyl 2-acylglycerol 3-phosphocholine + CMP + H2O + H+  (cytosol)
   Genes: WP_000052221.1

4. Acetyl-CoA:1-alkyl-sn-glycero-3-phosphate 2-O-acetyltransferase (AGPAT)
   1-alkyl-sn-glycerol 3-phosphate(1-) + Acetyl-CoA + H+ ⇌ 2-Acetyl-1-alkyl-sn-glycero-3-phosphate + CoA  (cytosol)
   Genes: WP_001263885.1 or SA15_RS18510

5. 14-methyl-hexa-decanoyl-ACP[acyl-carrier-protein] transferase (AIHPDCOATA), EC 2.3.1.180
   14-methyl-hexa-decanoyl-ACP + CoA ⇌ acyl carrier protein + fa12coa,Anteiso-C17:0 CoA Anteisoheptadecanoyl-CoA  (cytosol)
   Genes: SA15_RS19045

6. 2-methylbutanoyl-CoA[acyl-carrier-protein] transferase (2MBCOATA), EC 2.3.1.180
   2-methylbutanoyl-CoA(4-) + acyl carrier protein ⇌ 2-methylbutanoyl-ACP,2-methylbutyryl-ACP + CoA  (cytosol)
   Genes: SA15_RS19045

7. 12-methyl-tetra-decanoyl-ACP[acyl-carrier-protein] transferase (AIPDCOATA), EC 2.3.1.180
   12-methyl-tetra-decanoyl-ACP + CoA ⇌ acyl carrier protein + fa4coa,Anteiso-C15:0 CoA Anteisopentadecanoyl-CoA  (cytosol)
   Genes: SA15_RS19045

8. 2-methylpropionyl-CoA[acyl-carrier-protein] transferase (IBCOATA), EC 2.3.1.180
   acyl carrier protein + isobutyryl-CoA(4-) ⇌ 2-methylpropionyl-ACP,isobutyryl-ACP + CoA  (cytosol)
   Genes: SA15_RS19045

9. 14-methyl-pentadecanoyl-ACP[acyl-carrier-protein] transferase (IHDCOATA), EC 2.3.1.180
   14-methyl-pentadecanoyl-ACP + CoA ⇌ acyl carrier protein + fa6coa,Iso-C16:0 CoA Isohexadecanoyl-CoA  (cytosol)
   Genes: SA15_RS19045

10. 15-methyl-hexa-decanoyl-ACP[acyl-carrier-protein] transferase (IHPDCOATA), EC 2.3.1.180
   15-methyl-hexa-decanoyl-ACP + CoA ⇌ acyl carrier protein + fa11coa, Iso-C17:0 CoA Isoheptadecanoyl-CoA  (cytosol)
   Genes: SA15_RS19045

11. 13-methyl-tetra-decanoyl-ACP[acyl-carrier-protein] transferase (IPDCOATA), EC 2.3.1.180
   13-methyl-tetra-decanoyl-ACP + CoA ⇌ acyl carrier protein + fa3coa,Iso-C15:0 CoA Isopentadecanoyl-CoA  (cytosol)
   Genes: SA15_RS19045

12. 12-methyl-tridecanoyl-ACP[acyl-carrier-protein] transferase (ITDCOATA), EC 2.3.1.180
   12-methyl-tridecanoyl-ACP + CoA ⇌ acyl carrier protein + fa1coa,Iso-C14:0 CoA Isotetradecanoyl-CoA  (cytosol)
   Genes: SA15_RS19045

13. 3-methylbutanoyl-CoA[acyl-carrier-protein] transferase (IVCOATA), EC 2.3.1.180
   acyl carrier protein + Isovaleryl-CoA ⇌ 3-methylbutanoyl-ACP,isovaleryl-ACP + CoA  (cytosol)
   Genes: SA15_RS19045

14. hexadecanoyl-ACP[acyl-carrier-protein] transferase (PMTCOATA), EC 2.3.1.180
   CoA + Palmitoyl-ACP (n-C16:0ACP) ⇌ acyl carrier protein + Palmitoyl-CoA (n-C16:0CoA)  (cytosol)
   Genes: SA15_RS19045

15. stearyl-ACP[acyl-carrier-protein] transferase (STCOATA), EC 2.3.1.180
   CoA + Octadecanoyl-ACP (n-C18:0ACP) ⇌ acyl carrier protein + Stearoyl-CoA (n-C18:0CoA)  (cytosol)
   Genes: SA15_RS19045

16. tetradecanoyl-ACP[acyl-carrier-protein] transferase (TDCOATA), EC 2.3.1.180
   CoA + Myristoyl-ACP (n-C14:0ACP) ⇌ acyl carrier protein + Tetradecanoyl-CoA (n-C14:0CoA)  (cytosol)
   Genes: SA15_RS19045

17. myristoyl-1-acylglycerol-3-phosphate O-acyltransferase (ACOAAGPAT140), EC 2.3.1.51
   1-tetradecanoyl-sn-glycerol 3-phosphate + Tetradecanoyl-CoA (n-C14:0CoA) → CoA + 1,2-ditetradecanoyl-sn-glycerol 3-phosphate  (cytosol)
   Genes: WP_000965730.1 or SA15_RS08140

18. CDP-diacylglycerol synthetase (n-C14:0) (DASYN140), EC 2.7.7.41
   CTP + H+ + 1,2-ditetradecanoyl-sn-glycerol 3-phosphate → CDP-1,2-ditetradecanoylglycerol + Diphosphate  (cytosol)
   Genes: WP_000922422.1 or SA15_RS26160

19. CDP-Diacylglycerol pyrophostatase (n-C14:0) (CDAPPA140), EC 3.6.1.26
   CDP-1,2-ditetradecanoylglycerol + H2O → CMP + 2 H+ + 1,2-ditetradecanoyl-sn-glycerol 3-phosphate  (cytosol)
   Genes: WP_000750756.1 or SA15_RS21855

20. Phosphatidylglycerol synthase (n-C14:0) (PGSA140), EC 2.7.8.5
   CDP-1,2-ditetradecanoylglycerol + Glycerol 3-phosphate → CMP + H+ + Phosphatidylglycerophosphate (ditetradecanoyl, n-C14:0)  (cytosol)
   Genes: WP_001160192.1 or SA15_RS15050

21. phosphatidylglycerol phosphate phosphatase (n-C14:0) (PGPP140), EC 3.1.3.27
   H2O + Phosphatidylglycerophosphate (ditetradecanoyl, n-C14:0) → Phosphatidylglycerol (ditetradecanoyl, n-C14:0) + phosphate  (cytosol)
   Genes: (WP_000154063.1 or SA15_RS10040) or (SA15_RS17630 or WP_000948651.1)

22. myristoyl-cardiolipin synthase (CLPNS140), EC 2.7.8.-
   2 Phosphatidylglycerol (ditetradecanoyl, n-C14:0) ⇌ cardiolipin (tetratetradecanoyl, n-C14:0) + Glycerol  (cytosol)
   Genes: SA15_RS24960 or SA15_RS17775

23. palmitoyl-cardiolipin synthase (CLPNS160), EC 2.7.8.-
   2 Phosphatidylglycerol (dihexadecanoyl, n-C16:0) ⇌ cardiolipin (tetrahexadecanoyl, n-C16:0) + Glycerol  (cytosol)
   Genes: SA15_RS17775 or SA15_RS24960

24. stearoyl-cardiolipin synthase (CLPNS180), EC 2.7.8.-
   2 Phosphatidylglycerol (dioctadecanoyl, n-C18:0) ⇌ cardiolipin (tetraoctadecanoyl, n-C18:0) + Glycerol  (cytosol)
   Genes: SA15_RS24960 or SA15_RS17775

25. anteisopentadecanoyl-cardiolipin synthase (CLPNSAI15), EC 2.7.8.-
   2 Phosphatidylglycerol (12-methyl-tetradecanoyl, anteiso-C15) ⇌ cardiolipin (12-methyl-tetradecanoyl, anteiso-C15) + Glycerol  (cytosol)
   Genes: SA15_RS17775 or SA15_RS24960

26. anteisoheptadecanoyl-cardiolipin synthase (CLPNSAI17), EC 2.7.8.-
   2 Phosphatidylglycerol (14-methyl-hexadecanoyl, anteiso-C17) ⇌ cardiolipin (14-methyl-hexadecanoyl, anteiso-C17) + Glycerol  (cytosol)
   Genes: SA15_RS24960 or SA15_RS17775

27. isotetradecanoyl-cardiolipin synthase (CLPNSI14), EC 2.7.8.-
   2 Phosphatidylglycerol (12-methyltridecanoyl, iso-C14) ⇌ cardiolipin (12-methyl-tridecanoyl, iso-C14) + Glycerol  (cytosol)
   Genes: SA15_RS17775 or SA15_RS24960

28. isopentadecanoyl-cardiolipin synthase (CLPNSI15), EC 2.7.8.-
   2 Phosphatidylglycerol (13-methyltetradecanoyl, iso-C15) ⇌ cardiolipin (13-methyl-tetradecanoyl, iso-C15) + Glycerol  (cytosol)
   Genes: SA15_RS24960 or SA15_RS17775

29. isohexadecanoyl-cardiolipin synthase (CLPNSI16), EC 2.7.8.-
   2 Phosphatidylglycerol (14-methylpentadecanoyl, iso-C16) ⇌ cardiolipin (14-methyl-pentadecanoyl, iso-C16) + Glycerol  (cytosol)
   Genes: SA15_RS24960 or SA15_RS17775

30. isoheptadecanoyl-cardiolipin synthase (CLPNSI17), EC 2.7.8.-
   2 Phosphatidylglycerol (15-methyl-hexadecanoyl, iso-C17) ⇌ cardiolipin (15-methyl-hexadecanoyl, iso-C17) + Glycerol  (cytosol)
   Genes: SA15_RS17775 or SA15_RS24960

31. Glycerol dehydrogenase (GLYCDx), EC 1.1.1.6
   Glycerol + NAD+ → glycerone + H+ + NADH  (cytosol)
   Genes: (WP_000374043.1 or SA15_RS11945 or SA15_RS22075 or WP_000258843.1 or SA15_RS10880) or (WP_000374043.1 or SA15_RS11945 or SA15_RS22075 or WP_000258843.1 or SA15_RS10880)

32. Glycerol Kinase (GLYK), EC 2.7.1.30
   ATP + Glycerol → ADP + Glycerol 3-phosphate + H+  (cytosol)
   Genes: WP_000136808.1 or SA15_RS21960

33. glycerol-3-phosphate acyltransferase (C12:0) (G3PAT120), EC 2.3.1.15
   Dodecanoyl-ACP (n-C12:0ACP) + Glycerol 3-phosphate → 1-acyl-sn-glycerol 3-phosphate(2-) + acyl carrier protein  (cytosol)
   Genes: (WP_001272784.1 or SA15_RS16095) or (SA15_RS19055 and SA15_RS13940)

34. 1-tetradecanoyl-sn-glycerol 3-phosphate O-acyltransferase (n-C12:0) (AGPAT120), EC 2.3.1.51
   1-acyl-sn-glycerol 3-phosphate(2-) + Dodecanoyl-ACP (n-C12:0ACP) → acyl carrier protein + 1,2-didodecanoyl-sn-glycerol 3-phosphate  (cytosol)
   Genes: WP_000965730.1 or SA15_RS08140

35. CDP-diacylglycerol synthetase (n-C12:0) (DASYN120), EC 2.7.7.41
   CTP + H+ + 1,2-didodecanoyl-sn-glycerol 3-phosphate → CDP-1,2-didodecanoylglycerol + Diphosphate  (cytosol)
   Genes: SA15_RS26160 or WP_000922422.1

36. CDP-Diacylglycerol pyrophostatase (n-C12:0) (CDAPPA120), EC 3.6.1.26
   CDP-1,2-didodecanoylglycerol + H2O → CMP + 2 H+ + 1,2-didodecanoyl-sn-glycerol 3-phosphate  (cytosol)
   Genes: WP_000750756.1 or SA15_RS21855

37. Phosphatidylglycerol synthase (n-C12:0) (PGSA120), EC 2.7.8.5
   CDP-1,2-didodecanoylglycerol + Glycerol 3-phosphate → CMP + H+ + Phosphatidylglycerophosphate (didodecanoyl, n-C12:0)  (cytosol)
   Genes: WP_001160192.1 or SA15_RS15050

38. phosphatidylglycerol phosphate phosphatase (n-C14:0) (PGPP120), EC 3.1.3.27
   H2O + Phosphatidylglycerophosphate (didodecanoyl, n-C12:0) → Phosphatidylglycerol (didodecanoyl, n-C12:0) + phosphate  (cytosol)
   Genes: (WP_000154063.1 or SA15_RS10040) or (WP_000948651.1 or SA15_RS17630)

39. Phosphatidylserine syntase (n-C12:0) (PSSA120), EC 2.7.8.8
   CDP-1,2-didodecanoylglycerol + L-serine → CMP + H+ + phosphatidylserine (didodecanoyl, n-C12:0)  (cytosol)
   Genes: SA15_RS27600

40. Phosphatidylserine decarboxylase (n-C12:0) (PSD120), EC 4.1.1.65
   H+ + phosphatidylserine (didodecanoyl, n-C12:0) → CO2 + phosphatidylethanolamine (didodecanoyl, n-C12:0)  (cytosol)
   Genes: SA15_RS18045

41. Lysophospholipase L1 (2-acylglycerophosphotidate, n-C12:0) (LPLIPAL1A120), EC 3.1.1.5
   1-acyl-sn-glycerol 3-phosphate(2-) + H2O → laurate + Glycerol 3-phosphate + H+  (cytosol)
   Genes: SA15_RS24485 or WP_000487685.1

42. glycerol-3-phosphate acyltransferase (C14:0) (G3PAT140), EC 2.3.1.15
   Glycerol 3-phosphate + Myristoyl-ACP (n-C14:0ACP) → 1-tetradecanoyl-sn-glycerol 3-phosphate + acyl carrier protein  (cytosol)
   Genes: (WP_001272784.1 or SA15_RS16095) or (SA15_RS13940 and SA15_RS19055)

43. 1-tetradecanoyl-sn-glycerol 3-phosphate O-acyltransferase (n-C14:0) (AGPAT140), EC 2.3.1.51
   1-tetradecanoyl-sn-glycerol 3-phosphate + Myristoyl-ACP (n-C14:0ACP) → acyl carrier protein + 1,2-ditetradecanoyl-sn-glycerol 3-phosphate  (cytosol)
   Genes: SA15_RS08140 or WP_000965730.1

44. Lysophospholipase L1 (2-acylglycerophosphotidate, n-C14:0) (LPLIPAL1A140), EC 3.1.1.5
   1-tetradecanoyl-sn-glycerol 3-phosphate + H2O → Glycerol 3-phosphate + H+ + tetradecanoate (n-C14:0)  (cytosol)
   Genes: SA15_RS24485 or WP_000487685.1

45. glycerol-3-phosphate acyltransferase (C14:1) (G3PAT141), EC 2.3.1.15
   Glycerol 3-phosphate + cis-tetradec-7-enoyl-[acyl-carrier protein] (n-C14:1) → 1-tetradec-7-enoyl-sn-glycerol 3-phosphate + acyl carrier protein  (cytosol)
   Genes: (WP_001272784.1 or SA15_RS16095) or (SA15_RS19055 and SA15_RS13940)

46. 1-tetradec-7-enoyl-sn-glycerol 3-phosphate O-acyltransferase (n-C14:1) (AGPAT141), EC 2.3.1.51
   1-tetradec-7-enoyl-sn-glycerol 3-phosphate + cis-tetradec-7-enoyl-[acyl-carrier protein] (n-C14:1) → acyl carrier protein + 1,2-ditetradec-7-enoyl-sn-glycerol 3-phosphate  (cytosol)
   Genes: WP_000965730.1 or SA15_RS08140

47. CDP-diacylglycerol synthetase (n-C14:1) (DASYN141), EC 2.7.7.41
   CTP + H+ + 1,2-ditetradec-7-enoyl-sn-glycerol 3-phosphate → CDP-1,2-ditetradec-7-enoylglycerol + Diphosphate  (cytosol)
   Genes: SA15_RS26160 or WP_000922422.1

48. CDP-Diacylglycerol pyrophostatase (n-C14:1) (CDAPPA141), EC 3.6.1.26
   CDP-1,2-ditetradec-7-enoylglycerol + H2O → CMP + 2 H+ + 1,2-ditetradec-7-enoyl-sn-glycerol 3-phosphate  (cytosol)
   Genes: WP_000750756.1 or SA15_RS21855

49. Phosphatidylglycerol synthase (n-C14:1) (PGSA141), EC 2.7.8.5
   CDP-1,2-ditetradec-7-enoylglycerol + Glycerol 3-phosphate → CMP + H+ + Phosphatidylglycerophosphate (ditetradec-7-enoyl, n-C14:1)  (cytosol)
   Genes: WP_001160192.1 or SA15_RS15050

50. phosphatidylglycerol phosphate phosphatase (n-C14:1) (PGPP141), EC 3.1.3.27
   H2O + Phosphatidylglycerophosphate (ditetradec-7-enoyl, n-C14:1) → Phosphatidylglycerol (ditetradec-7-enoyl, n-C14:1) + phosphate  (cytosol)
   Genes: (WP_000154063.1 or SA15_RS10040) or (WP_000948651.1 or SA15_RS17630)

51. Phosphatidylserine syntase (n-C14:1) (PSSA141), EC 2.7.8.8
   CDP-1,2-ditetradec-7-enoylglycerol + L-serine → CMP + H+ + phosphatidylserine (ditetradec-7-enoyl, n-C14:1)  (cytosol)
   Genes: SA15_RS27600

52. Phosphatidylserine decarboxylase (n-C14:1) (PSD141), EC 4.1.1.65
   H+ + phosphatidylserine (ditetradec-7-enoyl, n-C14:1) → CO2 + phosphatidylethanolamine (ditetradec-7-enoyl, n-C14:1)  (cytosol)
   Genes: SA15_RS18045

53. Lysophospholipase L1 (2-acylglycerophosphotidate, n-C14:1) (LPLIPAL1A141), EC 3.1.1.5
   1-tetradec-7-enoyl-sn-glycerol 3-phosphate + H2O → Glycerol 3-phosphate + H+ + tetradecenoate (n-C14:1)  (cytosol)
   Genes: SA15_RS24485 or WP_000487685.1

54. glycerol-3-phosphate acyltransferase (C16:0) (G3PAT160), EC 2.3.1.15
   Glycerol 3-phosphate + Palmitoyl-ACP (n-C16:0ACP) → 1-hexadecanoyl-sn-glycerol 3-phosphate + acyl carrier protein  (cytosol)
   Genes: (WP_001272784.1 or SA15_RS16095) or (SA15_RS19055 and SA15_RS13940)

55. palmitoyl-1-acylglycerol-3-phosphate O-acyltransferase (ACOAAGPAT160), EC 2.3.1.51
   1-hexadecanoyl-sn-glycerol 3-phosphate + Palmitoyl-CoA (n-C16:0CoA) → CoA + 1,2-dihexadecanoyl-sn-glycerol 3-phosphate  (cytosol)
   Genes: WP_000965730.1 or SA15_RS08140

56. CDP-diacylglycerol synthetase (n-C16:0) (DASYN160), EC 2.7.7.41
   CTP + H+ + 1,2-dihexadecanoyl-sn-glycerol 3-phosphate → CDP-1,2-dihexadecanoylglycerol + Diphosphate  (cytosol)
   Genes: WP_000922422.1 or SA15_RS26160

57. CDP-Diacylglycerol pyrophostatase (n-C16:0) (CDAPPA160), EC 3.6.1.26
   CDP-1,2-dihexadecanoylglycerol + H2O → CMP + 2 H+ + 1,2-dihexadecanoyl-sn-glycerol 3-phosphate  (cytosol)
   Genes: WP_000750756.1 or SA15_RS21855

58. Phosphatidylglycerol synthase (n-C16:0) (PGSA160), EC 2.7.8.5
   CDP-1,2-dihexadecanoylglycerol + Glycerol 3-phosphate → CMP + H+ + Phosphatidylglycerophosphate (dihexadecanoyl, n-C16:0)  (cytosol)
   Genes: WP_001160192.1 or SA15_RS15050

59. phosphatidylglycerol phosphate phosphatase (n-C16:0) (PGPP160), EC 3.1.3.27
   H2O + Phosphatidylglycerophosphate (dihexadecanoyl, n-C16:0) → Phosphatidylglycerol (dihexadecanoyl, n-C16:0) + phosphate  (cytosol)
   Genes: (SA15_RS10040 or WP_000154063.1) or (SA15_RS17630 or WP_000948651.1)

60. Phosphatidylserine syntase (n-C16:0) (PSSA160), EC 2.7.8.8
   CDP-1,2-dihexadecanoylglycerol + L-serine → CMP + H+ + phosphatidylserine (dihexadecanoyl, n-C16:0)  (cytosol)
   Genes: SA15_RS27600

61. Phosphatidylserine decarboxylase (n-C16:0) (PSD160), EC 4.1.1.65
   H+ + phosphatidylserine (dihexadecanoyl, n-C16:0) → CO2 + phosphatidylethanolamine (dihexadecanoyl, n-C16:0)  (cytosol)
   Genes: SA15_RS18045

62. 1-hexadecanoyl-sn-glycerol 3-phosphate O-acyltransferase (n-C16:0) (AGPAT160), EC 2.3.1.51
   1-hexadecanoyl-sn-glycerol 3-phosphate + Palmitoyl-ACP (n-C16:0ACP) → acyl carrier protein + 1,2-dihexadecanoyl-sn-glycerol 3-phosphate  (cytosol)
   Genes: WP_000965730.1 or SA15_RS08140

63. Lysophospholipase L1 (2-acylglycerophosphotidate, n-C16:0) (LPLIPAL1A160), EC 3.1.1.5
   1-hexadecanoyl-sn-glycerol 3-phosphate + H2O → Glycerol 3-phosphate + H+ + Hexadecanoate (n-C16:0)  (cytosol)
   Genes: WP_000487685.1 or SA15_RS24485

64. glycerol-3-phosphate acyltransferase (C16:1) (G3PAT161), EC 2.3.1.15
   Glycerol 3-phosphate + cis-hexadec-9-enoyl-[acyl-carrier protein] (n-C16:1) → 1-hexadec-9-enoyl-sn-glycerol 3-phosphate + acyl carrier protein  (cytosol)
   Genes: (SA15_RS16095 or WP_001272784.1) or (SA15_RS13940 and SA15_RS19055)

65. 1-hexadec-7-enoyl-sn-glycerol 3-phosphate O-acyltransferase (n-C16:1) (AGPAT161), EC 2.3.1.51
   1-hexadec-9-enoyl-sn-glycerol 3-phosphate + cis-hexadec-9-enoyl-[acyl-carrier protein] (n-C16:1) → acyl carrier protein + 1,2-dihexadec-9-enoyl-sn-glycerol 3-phosphate  (cytosol)
   Genes: SA15_RS08140 or WP_000965730.1

66. CDP-diacylglycerol synthetase (n-C16:1) (DASYN161), EC 2.7.7.41
   CTP + H+ + 1,2-dihexadec-9-enoyl-sn-glycerol 3-phosphate → CDP-1,2-dihexadec-9-enoylglycerol + Diphosphate  (cytosol)
   Genes: WP_000922422.1 or SA15_RS26160

67. CDP-Diacylglycerol pyrophostatase (n-C16:1) (CDAPPA161), EC 3.6.1.26
   CDP-1,2-dihexadec-9-enoylglycerol + H2O → CMP + 2 H+ + 1,2-dihexadec-9-enoyl-sn-glycerol 3-phosphate  (cytosol)
   Genes: WP_000750756.1 or SA15_RS21855

68. Phosphatidylglycerol synthase (n-C16:1) (PGSA161), EC 2.7.8.5
   CDP-1,2-dihexadec-9-enoylglycerol + Glycerol 3-phosphate → CMP + H+ + Phosphatidylglycerophosphate (dihexadec-9-enoyl, n-C16:1)  (cytosol)
   Genes: SA15_RS15050 or WP_001160192.1

69. phosphatidylglycerol phosphate phosphatase (n-C16:1) (PGPP161), EC 3.1.3.27
   H2O + Phosphatidylglycerophosphate (dihexadec-9-enoyl, n-C16:1) → Phosphatidylglycerol (dihexadec-9-enoyl, n-C16:1) + phosphate  (cytosol)
   Genes: (WP_000154063.1 or SA15_RS10040) or (WP_000948651.1 or SA15_RS17630)

70. Phosphatidylserine syntase (n-C16:1) (PSSA161), EC 2.7.8.8
   CDP-1,2-dihexadec-9-enoylglycerol + L-serine → CMP + H+ + phosphatidylserine (dihexadec-9-enoyl, n-C16:1)  (cytosol)
   Genes: SA15_RS27600

71. Phosphatidylserine decarboxylase (n-C16:1) (PSD161), EC 4.1.1.65
   H+ + phosphatidylserine (dihexadec-9-enoyl, n-C16:1) → CO2 + phosphatidylethanolamine (dihexadec-9enoyl, n-C16:1)  (cytosol)
   Genes: SA15_RS18045

72. Lysophospholipase L1 (2-acylglycerophosphotidate, n-C16:1) (LPLIPAL1A161), EC 3.1.1.5
   1-hexadec-9-enoyl-sn-glycerol 3-phosphate + H2O → Glycerol 3-phosphate + H+ + Hexadecenoate (n-C16:1)  (cytosol)
   Genes: SA15_RS24485 or WP_000487685.1

73. glycerol-3-phosphate acyltransferase (C18:0) (G3PAT180), EC 2.3.1.15
   Glycerol 3-phosphate + Octadecanoyl-ACP (n-C18:0ACP) → 1-octadecanoyl-sn-glycerol 3-phosphate + acyl carrier protein  (cytosol)
   Genes: (WP_001272784.1 or SA15_RS16095) or (SA15_RS13940 and SA15_RS19055)

74. stearoyl-1-acylglycerol-3-phosphate O-acyltransferase (ACOAAGPAT180), EC 2.3.1.51
   1-octadecanoyl-sn-glycerol 3-phosphate + Stearoyl-CoA (n-C18:0CoA) → CoA + 1,2-dioctadecanoyl-sn-glycerol 3-phosphate  (cytosol)
   Genes: WP_000965730.1 or SA15_RS08140

75. CDP-diacylglycerol synthetase (n-C18:0) (DASYN180), EC 2.7.7.41
   CTP + H+ + 1,2-dioctadecanoyl-sn-glycerol 3-phosphate → CDP-1,2-dioctadecanoylglycerol + Diphosphate  (cytosol)
   Genes: WP_000922422.1 or SA15_RS26160

76. CDP-Diacylglycerol pyrophostatase (n-C18:0) (CDAPPA180), EC 3.6.1.26
   CDP-1,2-dioctadecanoylglycerol + H2O → CMP + 2 H+ + 1,2-dioctadecanoyl-sn-glycerol 3-phosphate  (cytosol)
   Genes: WP_000750756.1 or SA15_RS21855

77. Phosphatidylglycerol synthase (n-C18:0) (PGSA180), EC 2.7.8.5
   CDP-1,2-dioctadecanoylglycerol + Glycerol 3-phosphate → CMP + H+ + Phosphatidylglycerophosphate (dioctadecanoyl, n-C18:0)  (cytosol)
   Genes: WP_001160192.1 or SA15_RS15050

78. phosphatidylglycerol phosphate phosphatase (n-C18:0) (PGPP180), EC 3.1.3.27
   H2O + Phosphatidylglycerophosphate (dioctadecanoyl, n-C18:0) → Phosphatidylglycerol (dioctadecanoyl, n-C18:0) + phosphate  (cytosol)
   Genes: (SA15_RS10040 or WP_000154063.1) or (SA15_RS17630 or WP_000948651.1)

79. Phosphatidylserine syntase (n-C18:0) (PSSA180), EC 2.7.8.8
   CDP-1,2-dioctadecanoylglycerol + L-serine → CMP + H+ + phosphatidylserine (dioctadecanoyl, n-C18:0)  (cytosol)
   Genes: SA15_RS27600

80. Phosphatidylserine decarboxylase (n-C18:0) (PSD180), EC 4.1.1.65
   H+ + phosphatidylserine (dioctadecanoyl, n-C18:0) → CO2 + phosphatidylethanolamine (dioctadecanoyl, n-C18:0)  (cytosol)
   Genes: SA15_RS18045

81. 1-octadecanoyl-sn-glycerol 3-phosphate O-acyltransferase (n-C18:0) (AGPAT180), EC 2.3.1.51
   1-octadecanoyl-sn-glycerol 3-phosphate + Octadecanoyl-ACP (n-C18:0ACP) → acyl carrier protein + 1,2-dioctadecanoyl-sn-glycerol 3-phosphate  (cytosol)
   Genes: WP_000965730.1 or SA15_RS08140

82. Lysophospholipase L1 (2-acylglycerophosphotidate, n-C18:0) (LPLIPAL1A180), EC 3.1.1.5
   1-octadecanoyl-sn-glycerol 3-phosphate + H2O → Glycerol 3-phosphate + H+ + octadecanoate (n-C18:0)  (cytosol)
   Genes: SA15_RS24485 or WP_000487685.1

83. glycerol-3-phosphate acyltransferase (C18:1) (G3PAT181), EC 2.3.1.15
   Glycerol 3-phosphate + cis-octadec-11-enoyl-[acyl-carrier protein] (n-C18:1) → 1-octadec-11-enoyl-sn-glycerol 3-phosphate + acyl carrier protein  (cytosol)
   Genes: (WP_001272784.1 or SA15_RS16095) or (SA15_RS13940 and SA15_RS19055)

84. 1-octadec-7-enoyl-sn-glycerol 3-phosphate O-acyltransferase (n-C18:1) (AGPAT181), EC 2.3.1.51
   1-octadec-11-enoyl-sn-glycerol 3-phosphate + cis-octadec-11-enoyl-[acyl-carrier protein] (n-C18:1) → acyl carrier protein + 1,2-dioctadec-11-enoyl-sn-glycerol 3-phosphate  (cytosol)
   Genes: WP_000965730.1 or SA15_RS08140

85. CDP-diacylglycerol synthetase (n-C18:1) (DASYN181), EC 2.7.7.41
   CTP + H+ + 1,2-dioctadec-11-enoyl-sn-glycerol 3-phosphate → CDP-1,2-dioctadec-11-enoylglycerol + Diphosphate  (cytosol)
   Genes: SA15_RS26160 or WP_000922422.1

86. CDP-Diacylglycerol pyrophostatase (n-C18:1) (CDAPPA181), EC 3.6.1.26
   CDP-1,2-dioctadec-11-enoylglycerol + H2O → CMP + 2 H+ + 1,2-dioctadec-11-enoyl-sn-glycerol 3-phosphate  (cytosol)
   Genes: WP_000750756.1 or SA15_RS21855

87. Phosphatidylglycerol synthase (n-C18:1) (PGSA181), EC 2.7.8.5
   CDP-1,2-dioctadec-11-enoylglycerol + Glycerol 3-phosphate → CMP + H+ + Phosphatidylglycerophosphate (dioctadec-11-enoyl, n-C18:1)  (cytosol)
   Genes: WP_001160192.1 or SA15_RS15050

88. phosphatidylglycerol phosphate phosphatase (n-C18:1) (PGPP181), EC 3.1.3.27
   H2O + Phosphatidylglycerophosphate (dioctadec-11-enoyl, n-C18:1) → Phosphatidylglycerol (dioctadec-11-enoyl, n-C18:1) + phosphate  (cytosol)
   Genes: (SA15_RS10040 or WP_000154063.1) or (WP_000948651.1 or SA15_RS17630)

89. Phosphatidylserine syntase (n-C18:1) (PSSA181), EC 2.7.8.8
   CDP-1,2-dioctadec-11-enoylglycerol + L-serine → CMP + H+ + phosphatidylserine (dioctadec-11-enoyl, n-C18:1)  (cytosol)
   Genes: SA15_RS27600

90. Phosphatidylserine decarboxylase (n-C18:1) (PSD181), EC 4.1.1.65
   H+ + phosphatidylserine (dioctadec-11-enoyl, n-C18:1) → CO2 + phosphatidylethanolamine (dioctadec-11-enoyl, n-C18:1)  (cytosol)
   Genes: SA15_RS18045

91. Lysophospholipase L1 (2-acylglycerophosphotidate, n-C18:1) (LPLIPAL1A181), EC 3.1.1.5
   1-octadec-11-enoyl-sn-glycerol 3-phosphate + H2O → Glycerol 3-phosphate + H+ + octadecenoate (n-C18:1)  (cytosol)
   Genes: SA15_RS24485 or WP_000487685.1

92. anteisopentadecanoyl-glycerol-3-phosphate O-acyltransferase (G3PATAI15), EC 2.3.1.15
   fa4coa,Anteiso-C15:0 CoA Anteisopentadecanoyl-CoA + Glycerol 3-phosphate + H+ → 1-anteisopentadecanoyl-sn-glycerol 3-phosphate (12-methyl-tetradecanoyl, anteiso-C15) + CoA  (cytosol)
   Genes: (SA15_RS16095 or WP_001272784.1) or (SA15_RS19055 and SA15_RS13940)

93. anteisopentadecanoyl-1-acylglycerol-3-phosphate O-acyltransferase (ACOAAGPATAI15), EC 2.3.1.51
   1-anteisopentadecanoyl-sn-glycerol 3-phosphate (12-methyl-tetradecanoyl, anteiso-C15) + fa4coa,Anteiso-C15:0 CoA Anteisopentadecanoyl-CoA → CoA + H+ + 1,2-dianteisopentadecanoyl-sn-glycerol 3-phosphate (12-methyl-tetradecanoyl, anteiso-C15)  (cytosol)
   Genes: WP_000965730.1 or SA15_RS08140

94. anteisopentadecanoyl-phosphatidate cytidylyltransferase (DASYNAI15), EC 2.7.7.41
   CTP + H+ + 1,2-dianteisopentadecanoyl-sn-glycerol 3-phosphate (12-methyl-tetradecanoyl, anteiso-C15) → CDP-1,2-dianteisopentadecanoylglycerol (12-methyl-tetradecanoyl, anteiso-C15) + Diphosphate  (cytosol)
   Genes: SA15_RS26160 or WP_000922422.1

95. anteisopentadecanoyl-CDPdiacylglycerolsn-glycerol-3-phosphate 3-phosphatidyltransferase (PGSAAI15), EC 2.7.8.5
   CDP-1,2-dianteisopentadecanoylglycerol (12-methyl-tetradecanoyl, anteiso-C15) + Glycerol 3-phosphate → CMP + H+ + Phosphatidylglycerophosphate (12-methyl-tetradecanoyl, anteiso-C15)  (cytosol)
   Genes: SA15_RS15050 or WP_001160192.1

96. anteisopentadecanoyl-Phosphatidylglycerophosphate phosphohydrolase (PGPPAI15), EC 3.1.3.27
   H2O + Phosphatidylglycerophosphate (12-methyl-tetradecanoyl, anteiso-C15) → Phosphatidylglycerol (12-methyl-tetradecanoyl, anteiso-C15) + phosphate  (cytosol)
   Genes: (WP_000154063.1 or SA15_RS10040) or (SA15_RS17630 or WP_000948651.1)

97. anteisopentadecanoyl-CDPdiacylglycerol-serine O-phosphatidyltransferase (PSSAAI15), EC 2.7.8.8
   CDP-1,2-dianteisopentadecanoylglycerol (12-methyl-tetradecanoyl, anteiso-C15) + L-serine → CMP + H+ + Phosphatidylserine (12-methyl-tetradecanoyl, anteiso-C15)  (cytosol)
   Genes: SA15_RS27600

98. anteisopentadecanoyl-phosphatidylserine decarboxylase (PSDAI15), EC 4.1.1.65
   H+ + Phosphatidylserine (12-methyl-tetradecanoyl, anteiso-C15) → CO2 + Phosphatidylethanolamine (12-methyl-tetradecanoyl, anteiso-C15)  (cytosol)
   Genes: SA15_RS18045

99. anteisoheptadecanoyl-glycerol-3-phosphate O-acyltransferase (G3PATAI17), EC 2.3.1.15
   fa12coa,Anteiso-C17:0 CoA Anteisoheptadecanoyl-CoA + Glycerol 3-phosphate → 1-anteisoheptadecanoyl-sn-glycerol 3-phosphate (14-methyl-hexadecanoyl, anteiso-C17) + CoA  (cytosol)
   Genes: (WP_001272784.1 or SA15_RS16095) or (SA15_RS19055 and SA15_RS13940)

100. anteisoheptadecanoyl-1-acylglycerol-3-phosphate O-acyltransferase (ACOAAGPATAI17), EC 2.3.1.51
   1-anteisoheptadecanoyl-sn-glycerol 3-phosphate (14-methyl-hexadecanoyl, anteiso-C17) + fa12coa,Anteiso-C17:0 CoA Anteisoheptadecanoyl-CoA → CoA + 1,2-dianteisoheptadecanoyl-sn-glycerol 3-phosphate (14-methyl-hexadecanoyl, anteiso-C17)  (cytosol)
   Genes: SA15_RS08140 or WP_000965730.1

101. anteisoheptadecanoyl-phosphatidate cytidylyltransferase (DASYNAI17), EC 2.7.7.41
   CTP + H+ + 1,2-dianteisoheptadecanoyl-sn-glycerol 3-phosphate (14-methyl-hexadecanoyl, anteiso-C17) → CDP-1,2-dianteisoheptadecanoylglycerol (14-methyl-hexadecanoyl, anteiso-C17) + Diphosphate  (cytosol)
   Genes: WP_000922422.1 or SA15_RS26160

102. anteisoheptadecanoyl-CDPdiacylglycerolsn-glycerol-3-phosphate 3-phosphatidyltransferase (PGSAAI17), EC 2.7.8.5
   CDP-1,2-dianteisoheptadecanoylglycerol (14-methyl-hexadecanoyl, anteiso-C17) + Glycerol 3-phosphate → CMP + H+ + Phosphatidylglycerophosphate (14-methyl-hexadecanoyl, anteiso-C17)  (cytosol)
   Genes: SA15_RS15050 or WP_001160192.1

103. anteisoheptadecanoyl-Phosphatidylglycerophosphate phosphohydrolase (PGPPAI17), EC 3.1.3.27
   H2O + Phosphatidylglycerophosphate (14-methyl-hexadecanoyl, anteiso-C17) → Phosphatidylglycerol (14-methyl-hexadecanoyl, anteiso-C17) + phosphate  (cytosol)
   Genes: (SA15_RS10040 or WP_000154063.1) or (SA15_RS17630 or WP_000948651.1)

104. anteisoheptadecanoyl-CDPdiacylglycerol-serine O-phosphatidyltransferase (PSSAAI17), EC 2.7.8.8
   CDP-1,2-dianteisoheptadecanoylglycerol (14-methyl-hexadecanoyl, anteiso-C17) + L-serine → CMP + H+ + Phosphatidylserine (14-methyl-hexadecanoyl, anteiso-C17)  (cytosol)
   Genes: SA15_RS27600

105. anteisoheptadecanoyl-phosphatidylserine decarboxylase (PSDAI17), EC 4.1.1.65
   H+ + Phosphatidylserine (14-methyl-hexadecanoyl, anteiso-C17) → CO2 + Phosphatidylethanolamine (14-methyl-hexadecanoyl, anteiso-C17)  (cytosol)
   Genes: SA15_RS18045